One subsystem of Model Exported from COBRA Toolbox (Rimmi-K/chkn26), a genome-scale metabolic model of an organism or community that the file does not name: 13 reactions and 6 genes.
The model file names no subsystems; reactions are grouped by the subsystem or pathway that their identifiers have in BiGG, VMH, KEGG or MetaCyc, so a group may be only a fragment of its pathway.

- CMP [Golgi Apparatus] + CMP-N-acetyl-beta-neuraminate(2-) [cytosol] <=> CMP [cytosol] + CMP-N-acetyl-beta-neuraminate(2-) [Golgi Apparatus]. CMP-Sia Golgi transport via CMP antiport, encoded by G_395184 [SLC35A1].
- UDP-N-acetyl-alpha-D-glucosamine(2-) [cytosol] + UMP [Golgi Apparatus] <=> UDP-N-acetyl-alpha-D-glucosamine(2-) [Golgi Apparatus] + UMP [cytosol]. UDP-GlcNAc Golgi transport via CMP antiport, encoded by G_101751744 [SLC35D2].
- UDP-D-xylose [cytosol] + UMP [Golgi Apparatus] <=> UDP-D-xylose [Golgi Apparatus] + UMP [cytosol]. UDP-Xyl Golgi transport via CMP antiport, encoded by G_416698 [SLC35B4].
- (2R,3S,4R,5R)-5-(6-amino-9H-purin-9-yl)-4-hydroxy-2-({[(sulfonatooxy)phosphinato]oxy}methyl)oxolan-3-yl phosphate [cytosol] <=> (2R,3S,4R,5R)-5-(6-amino-9H-purin-9-yl)-4-hydroxy-2-({[(sulfonatooxy)phosphinato]oxy}methyl)oxolan-3-yl phosphate [Golgi Apparatus]. 3'-Phosphoadenylyl sufate Golgi transport, no gene assigned.
- GDP-L-fucose(2-) [cytosol] + GMP [Golgi Apparatus] <=> GDP-L-fucose(2-) [Golgi Apparatus] + GMP [cytosol]. GDPFuc Golgi transport via CMP antiport, encoded by G_423203 [SLC35C1].
- diglyceride [Golgi Apparatus] => diglyceride [cytosol]. Diacylglycerol Golgi Export, no gene assigned.
- CO2 [cytosol] <=> CO2 [Golgi Apparatus]. CO2 Golgi transport, no gene assigned.
- CoA [cytosol] <=> CoA [Golgi Apparatus]. CoA transport in Golgi via diffusion, no gene assigned.
- H+ [Golgi Apparatus] + Sodium [cytosol] <=> H+ [cytosol] + Sodium [Golgi Apparatus]. Sodium proton antiporter (H:NA is 1:1), encoded by G_418676 [SLC9A7] or G_419356 [SLC9A8].
- H+ [Golgi Apparatus] + Potassium [cytosol] <=> H+ [cytosol] + Potassium [Golgi Apparatus]. Potassium transport  via proton antiport, encoded by G_418676 [SLC9A7] or G_419356 [SLC9A8].
- disialyl galactosylgloboside [cytosol] <=> disialyl galactosylgloboside [Golgi Apparatus]. acnacngalgbside hs intracellular transport, no gene assigned.
- H2O [cytosol] <=> H2O [Golgi Apparatus]. H2O transport, Golgi apparatus, no gene assigned.
- phosphate [Golgi Apparatus] => phosphate [cytosol]. Phosphate transport, Golgi apparatus, no gene assigned.

Subsystem: Transport, Golgi Apparatus